Pyruvate metabolism in an organism or community that the file does not name
Subsystem of A3R06 (sirno/niche_expansion_data), a genome-scale metabolic model of an organism or community that the file does not name. It holds 13 reactions and 13 genes.
The model file names no subsystems; reactions are grouped by the subsystem or pathway that their identifiers have in BiGG, VMH, KEGG or MetaCyc, so a group may be only a fragment of its pathway.

reaction | equation | compartment | EC | gene rule | PMID
Acetate kinase | Acetate + ATP ⇌ Acetyl phosphate + ADP | cytosol | 2.7.2.15 | SEED_fig_6666666_289160_peg_1017 | -
Acetyl-CoA synthetase | Acetate + ATP + CoA → Acetyl-CoA + AMP + Diphosphate | cytosol | 6.2.1.1 | SEED_fig_6666666_289160_peg_1493 or SEED_fig_6666666_289160_peg_331 or (SEED_fig_6666666_289160_peg_1637 and SEED_fig_6666666_289160_peg_331) | -
Aldose reductase (acetol) | Acetol + H+ + NADPH → (S)-Propane-1,2-diol + NADP+ | cytosol | - | - | -
Lactate racemase | L-Lactate ⇌ D-Lactate | cytosol | 5.1.2.1 | - | -
D-lactate dehydrogenase | D-Lactate + NAD+ ⇌ H+ + NADH + Pyruvate | cytosol | 1.1.1.28 | - | -
Pyruvate formate lyase | CoA + Pyruvate → Acetyl-CoA + Formate | cytosol | 2.3.1.54 | SEED_fig_6666666_289160_peg_4180 | -
Pyruvate flavodoxin oxidoreductase | CoA + H+ + Pyruvate + Flavodoxin (oxidized) - obsolete → Acetyl-CoA + CO2 + Flavodoxin (reduced) - obsolete | cytosol | 1.2.7.-, 1.2.7.1 | SEED_fig_6666666_289160_peg_1106 or SEED_fig_6666666_289160_peg_508 | -
Pyruvate decarboxylase | H+ + Pyruvate → Acetaldehyde + CO2 | cytosol | 4.1.1.1 | SEED_fig_6666666_289160_peg_499 | -
Alcohol dehydrogenase  reverse rxn  acetaldehyde   ethanol | Acetaldehyde + H+ + NADH → Ethanol + NAD+ | cytosol | 1.1.1.71 | SEED_fig_6666666_289160_peg_4243 | -
Alcohol dehydrogenase (ethanol) | Ethanol + NAD+ ⇌ Acetaldehyde + H+ + NADH | cytosol | 1.1.1.71 | SEED_fig_6666666_289160_peg_3216 or SEED_fig_6666666_289160_peg_3915 or SEED_fig_6666666_289160_peg_4243 | -
D-Lactaldehyde NAD+ oxidoreductase (glutathione-formylating) | Reduced glutathione + D-Lactaldehyde + NAD+ ⇌ H+ + (R)-S-Lactoylglutathione + NADH | cytosol | - | SEED_fig_6666666_289160_peg_3216 | -
Sodium transport out via ABC system | ATP [cytosol] + H2O [cytosol] + Sodium [cytosol] → ADP [cytosol] + H+ [cytosol] + Phosphate [cytosol] + Sodium [extracellular space] | several | 3.6.3.15, 3.6.3.7 | SEED_fig_6666666_289160_peg_3893 | -
Oxaloacetate decarboxylase | H+ + Oxaloacetate → CO2 + Pyruvate | cytosol | 4.1.1.3 | SEED_fig_6666666_289160_peg_2632 | -